One subsystem of Model Exported from COBRA Toolbox (emilpaulitz/PCM), a genome-scale metabolic model of Arabidopsis thaliana: 3 reactions and 3 genes.

reaction | equation | compartment | EC | gene rule | PMID
L-cysteinylglycine dipeptidase | H2O, water + Cys-Gly → Glycine + Cysteine | chloroplast | 3.4.11.1, 3.4.11.2, 3.4.11.23, 3.4.13.- | AT4G30910 or LAP2 | -
gamma-L-glutamyl-L-cysteine:glycine ligase (ADP-forming) | Adenosine 5-triphosphate + Glycine + gamma-L-Glutamyl-L-cysteine → Adenosine 5-diphosphate + Orthophosphate + Glutathione + 2 H+, proton | chloroplast | 6.3.2.3 | GSH2 | -
L-glutamate:L-cysteine gamma-ligase (ADP-forming) | Adenosine 5-triphosphate + Glutamate + Cysteine → Adenosine 5-diphosphate + Orthophosphate + gamma-L-Glutamyl-L-cysteine | chloroplast | 6.3.2.2 | - | -

Subsystem: MetaCyc:gamma-glutamyl cycle (plant pathway)